Nostoc-punctiforme (paromita98/RECONSTRUCTION-OF-GENOME-SCALE-METABOLIC-MODEL): succinate to chytochrome c oxidase via cytochrome c6
Organism: Nostoc punctiforme
11 reactions and 9 genes.

- 4 H+ + O2 + 4 Cytochrome c2+ => 2 H2O + 4 Cytochrome c3+ in the cytosol. Ferrocytochrome-c:oxygen oxidoreductase (EC 1.9.3.1), encoded by (NC_010628_1_2200826_2199153 or NC_010628_1_423077_424759 or NC_010628_1_4443462_4441804 or NC_010628_1_6835194_6836933) and (NC_010628_1_421932_422918 or NC_010628_1_6834041_6835123) and (NC_010628_1_4441576_4440992 or NC_010628_1_6837212_6837706).
- Plastoquinol-1 + 2 Oxidized plastocyanin => 2 H+ + 2 Reduced plastocyanin + Plastoquinone-1 in the cytosol. Plastoquinol:oxidized-plastocyanin oxidoreductase (EC 7.1.1.6, 1.10.9.1), no gene assigned.
- 2 Oxidized plastocyanin + Plastoquinol-9 => 2 H+ + 2 Reduced plastocyanin + Plastoquinone A in the cytosol. Plastoquinol:oxidized-plastocyanin oxidoreductase (EC 7.1.1.6, 1.10.9.1), no gene assigned.
- 2 H+ [cytosol] + 2 Oxidized-Plastocyanins [cytosol] + (all-E)-2,3-dimethyl-5-(3,7,11,15,19,23,27,31,35-nonamethyl-2,6,10,14,18,22,26,30,34-hexatricontanonaenyl)-1,4-benzenediol [cytosol] => 4 H+ [extracellular space] + (all-E)-2,3-dimethyl-5-(3,7,11,15,19,23,27,31,35-nonamethyl-2,6,10,14,18,22,26,30,34-hexatricontanonaenyl)-2,5-cyclohexadiene-1-4-dione [cytosol] + 2 Plastocyanin-Reduced [cytosol]. plastoquinol-plastocyanin reductase (EC 7.1.1.6, 1.10.9.1), no gene assigned.
- 2 Oxidized-Plastocyanins + plastoquinol A => 4 H+ + Plastoquinone A + 2 Plastocyanin-Reduced in the cytosol. plastoquinol-plastocyanin reductase (EC 7.1.1.6, 1.10.9.1), no gene assigned.
- Fumarate + Menaquinol 8 => Succinate + Menaquinone 8 in the cytosol. fumarate reductase (EC 1.3.5.1), encoded by NC_010628_1_3432224_3430503.
- Succinate + Ubiquinone-8 => Fumarate + Ubiquinol-8 in the cytosol. fumarate reductase complex (i.e. FRD, involved in anaerobic respiration, repressed in aerobic respiration) (EC 1.3.5.1), encoded by NC_010628_1_3432224_3430503.
- Fumarate + 2-Demethylmenaquinol 8 => Succinate + 2-Demethylmenaquinone 8 in the cytosol. fumarate reductase (EC 1.3.5.1), encoded by NC_010628_1_3432224_3430503.
- Succinate + Ubiquinone-6 => Fumarate + Ubiquinol-6 in the cytosol. Succinic dehydrogenase (EC 1.3.5.1), encoded by NC_010628_1_3432224_3430503.
- Fumarate [cytosol] + mql7 [extracellular space] <=> Succinate [cytosol] + Menaquinone 7 [extracellular space]. succinate dehydrogenase (menaquinol 7:0 proton) (EC 1.3.5.1), encoded by NC_010628_1_3432224_3430503.
- Fumarate [cytosol] + methymenaquinol 7 [extracellular space] => Succinate [cytosol] + methylmenaquinone 7 [extracellular space]. succinate dehydrogenase (methylmenaquinol 7: 0proton) (EC 1.3.5.1), encoded by NC_010628_1_3432224_3430503.

Genes: NC_010628_1_2200826_2199153, NC_010628_1_423077_424759, NC_010628_1_4443462_4441804, NC_010628_1_6835194_6836933, NC_010628_1_421932_422918, NC_010628_1_6834041_6835123, NC_010628_1_4441576_4440992, NC_010628_1_6837212_6837706, NC_010628_1_3432224_3430503